Cardiolipin Biosynthesis CL(18:0/22:5(4Z,7Z,10Z,13Z,16Z)/22:5(7Z,10Z,13Z,16Z,19Z)/20:4(5Z,8Z,11Z,14Z)) (SMP0093794, PW094815)

Organism: Rattus norvegicus
Category: Metabolic

Reactions
1. NADH + Dihydroxyacetone phosphate + Hydrogen Ion => NAD + Glycerol 3-phosphate; catalysed by Glycerol-3-phosphate dehydrogenase [NAD(+)], cytoplasmic (Gpd1l)
2. Stearoyl-CoA + Glycerol 3-phosphate => Coenzyme A + LPA(18:0/0:0); catalysed by Glycerol-3-phosphate acyltransferase 2, mitochondrial (Gpat2)
3. Osbondoyl-CoA + LPA(18:0/0:0) => Coenzyme A + PA(18:0/22:5(4Z,7Z,10Z,13Z,16Z)); catalysed by 1-acylglycerol-3-phosphate O-acyltransferase 1
4. Transport: PA(18:0/22:5(4Z,7Z,10Z,13Z,16Z)) [Mitochondrial Outer Membrane] => PA(18:0/22:5(4Z,7Z,10Z,13Z,16Z)) [Mitochondrial Inner Membrane]
5. Cytidine triphosphate + PA(18:0/22:5(4Z,7Z,10Z,13Z,16Z)) => CDP-DG(18:0/22:5(4Z,7Z,10Z,13Z,16Z)) + Pyrophosphate; catalysed by Phosphatidate cytidylyltransferase (Cds2); EC 2.7.7.41
6. CDP-DG(18:0/22:5(4Z,7Z,10Z,13Z,16Z)) + Glycerol 3-phosphate => Cytidine monophosphate + PGP(18:0/22:5(4Z,7Z,10Z,13Z,16Z)); catalysed by CDP-diacylglycerol--glycerol-3-phosphate 3-phosphatidyltransferase (Pgs1); EC 2.7.8.5
7. Water + PGP(18:0/22:5(4Z,7Z,10Z,13Z,16Z)) => PG(18:0/22:5(4Z,7Z,10Z,13Z,16Z)) + Phosphate; catalysed by Phosphatidylglycerophosphatase and protein-tyrosine phosphatase 1 (Ptpmt1)
8. PG(18:0/22:5(4Z,7Z,10Z,13Z,16Z)) + CDP-DG(22:5(7Z,10Z,13Z,16Z,19Z)/20:4(5Z,8Z,11Z,14Z)) => Cytidine monophosphate + CL(18:0/22:5(4Z,7Z,10Z,13Z,16Z)/22:5(7Z,10Z,13Z,16Z,19Z)/20:4(5Z,8Z,11Z,14Z)); catalysed by Cardiolipin synthase (CMP-forming) (Crls1)

Linked pathways
Glycolysis via Dihydroxyacetone phosphate

Proteins
Phosphatidate cytidylyltransferase (Cds2, G3V8W2); Phosphatidylglycerophosphatase and protein-tyrosine phosphatase 1 (Ptpmt1, G3V7B6); CDP-diacylglycerol--glycerol-3-phosphate 3-phosphatidyltransferase (Pgs1, D4A5W8); Cardiolipin synthase (CMP-forming) (Crls1, Q5U2V5); Glycerol-3-phosphate dehydrogenase [NAD(+)] (Gpd1l, D3ZAP9); Glycerol-3-phosphate acyltransferase 2, mitochondrial (Gpat2, D3ZI76); 1-acylglycerol-3-phosphate O-acyltransferase 1

Metabolites
CDP-DG(18:0/22:5(4Z,7Z,10Z,13Z,16Z)); CDP-DG(22:5(7Z,10Z,13Z,16Z,19Z)/20:4(5Z,8Z,11Z,14Z)); CL(18:0/22:5(4Z,7Z,10Z,13Z,16Z)/22:5(7Z,10Z,13Z,16Z,19Z)/20:4(5Z,8Z,11Z,14Z)); Coenzyme A; Cytidine monophosphate; Cytidine triphosphate; Dihydroxyacetone phosphate; Glycerol 3-phosphate; Hydrogen Ion; LPA(18:0/0:0); NAD; NADH; Osbondoyl-CoA; PA(18:0/22:5(4Z,7Z,10Z,13Z,16Z)); PG(18:0/22:5(4Z,7Z,10Z,13Z,16Z)); PGP(18:0/22:5(4Z,7Z,10Z,13Z,16Z)); Phosphate; Pyrophosphate; Stearoyl-CoA; Water

Summary
Cardiolipin (CL) is an important component of the inner mitochondrial membrane where it constitutes about 20% of the total lipid composition. It is essential for the optimal function of numerous enzymes that are involved in mitochondrial energy metabolism (Wikipedia). Cardiolipin biosynthesis occurs mainly in the mitochondria, but there also exists an alternative synthesis route for CDP-diacylglycerol that takes place in the endoplasmic reticulum. This second route may supplement this pathway. All membrane-localized enzymes are coloured dark green in the image. First, dihydroxyacetone phosphate (or glycerone phosphate) from glycolysis is used by the cytosolic enzyme glycerol-3-phosphate dehydrogenase [NAD(+)] to synthesize sn-glycerol 3-phosphate. Second, the mitochondrial outer membrane enzyme glycerol-3-phosphate acyltransferase esterifies an acyl-group to the sn-1 position of sn-glycerol 3-phosphate to form 1-acyl-sn-glycerol 3-phosphate (lysophosphatidic acid or LPA). Third, the enzyme 1-acyl-sn-glycerol-3-phosphate acyltransferase converts LPA into phosphatidic acid (PA or 1,2-diacyl-sn-glycerol 3-phosphate) by esterifying an acyl-group to the sn-2 position of the glycerol backbone. PA is then transferred to the inner mitochondrial membrane to continue cardiolipin synthesis. Fourth, magnesium-dependent phosphatidate cytidylyltransferase catalyzes the conversion of PA into CDP-diacylglycerol. Fifth, CDP-diacylglycerol--glycerol-3-phosphate 3-phosphatidyltransferase synthesizes phosphatidylglycerophosphate (PGP). Sixth, phosphatidylglycerophosphatase and protein-tyrosine phosphatase dephosphorylates PGP to form phosphatidylglycerol (PG). Last, cardiolipin synthase catalyzes the synthesis of cardiolipin by transferring a phosphatidyl group from a second CDP-diacylglycerol to PG. It requires a divalent metal cation cofactor.